306537.10 (emmamglass/ProbioticsAndWomensHealth): Phenylalanine metabolism
Organism: Corynebacterium jeikeium K411
14 reactions and 21 genes.
The model file names no subsystems; reactions are grouped by the subsystem or pathway that their identifiers have in BiGG, VMH, KEGG or MetaCyc, so a group may be only a fragment of its pathway.
Gene identifiers with a prefix, such as mta:Moth_2056, appear to be sequence matches in KEGG and can belong to other species.

1. Phenylpropanoate:NAD+ delta2-oxidoreductase (rxn01610_c), EC 1.3.1.31
   (E)-Cinnamate + NADH + H+ <-> Phenylpropanoate + NAD  (cytosol)
   Genes: mta:Moth_2056

2. 3-phenylpropanoate,NADH:oxygen oxidoreductase (2,3-hydroxylating) (rxn04597_c), EC 1.14.12.19
   NADH + O2 + H+ + Phenylpropanoate -> cis-3-(3-carboxyethyl)-3,5-cyclohexadiene-1,2-diol + NAD  (cytosol)
   Genes: pbor:BSF38_04069

3. N-Benzoylglycine amidohydrolase (rxn01037_c), EC 3.5.1.32
   Hippurate + H2O <-> Glycine + Benzoate  (cytosol)
   Genes: ccup:BKK81_02780 or srl:SOD_c31190

4. Phenylalanine Transaminase (rxn38254_c), EC 2.6.1.1, 2.6.1.5, 2.6.1.57
   Phenylpyruvate + L-Glutamate <-> L-Phenylalanine + 2-Oxoglutarate  (cytosol)
   Genes: cjk:jk2030 or cjk:jk0787

5. 2-phenylacetamide amidohydrolase (rxn32389_c), EC 3.5.1.4
   2-Phenylacetamide + H2O + H+ <-> PACT + NH3  (cytosol)
   Genes: cjk:jk0917 or lagg:B0E33_10030 or cjk:jk0118

6. Phenylacetate-Coa Ligase (rxn30045_c), EC 6.2.1.30
   ATP + CoA + PACT -> Phenylacetyl-CoA + PPi + AMP + 2 H+  (cytosol)
   Genes: dwd:DSCW_47150 or dba:Dbac_1405

7. R09840 (rxn16681_c), EC 3.1.2.-
   H2O + Phenylacetyl-CoA -> 2-phenylacetate + CoA + H+  (cytosol)
   Genes: dfi:AXF13_08715

8. Phenylacetyl-Coa:Oxygen Oxidoreductase (1,2-Epoxidizing) (rxn16679_c), EC 1.14.13.149
   NADPH + O2 + H+ + Phenylacetyl-CoA -> H2O + NADP + 2-(1,2-Epoxy-1,2-dihydrophenyl)acetyl-CoA  (cytosol)
   Genes: npn:JI59_20045

9. 2,3-Dehydroadipyl-Coa Hydratase (rxn37816_c), EC 4.2.1.17
   (3S)-3-Hydroxyadipyl-CoA <-> 5-Carboxy-2-pentenoyl-CoA + H2O  (cytosol)
   Genes: cfn:CFAL_08460 or dex:HWD60_13890 or cjk:jk0431 or cjk:jk0159 or cfn:CFAL_02385

10. 3-oxo-5,6-dehydrosuberyl-CoA thiolase (rxn38535_c), EC 2.3.1.16
   (5Z)-7-carboxy-3-oxohept-5-enoyl-CoA + CoA <-> Acetyl-CoA + 5-Carboxy-2-pentenoyl-CoA  (cytosol)
   Genes: cjk:jk1463

11. 2-(1,2-Epoxy-1,2-Dihydrophenyl)Acetyl-Coa Isomerase (rxn16678_c), EC 5.3.3.18
   2-Oxepin-2(3H)-ylideneacetyl-CoA -> 2-(1,2-Epoxy-1,2-dihydrophenyl)acetyl-CoA  (cytosol)
   Genes: cjk:jk1463

12. 3-Hydroxyadipyl-Coa Dehydrogenase (rxn37809_c), EC 1.1.1.157, 1.1.1.35
   NAD + (3S)-3-Hydroxyadipyl-CoA <-> 3-Oxoadipyl-CoA + NADH + H+  (cytosol)
   Genes: cjk:jk0588 or cjk:jk0159

13. trans-Cinnamate,NADH:oxygen oxidoreductase (2,3-hydroxylating) (rxn04598_c), EC 1.14.12.19
   NADH + O2 + H+ + (E)-Cinnamate -> cis-3-(3-Carboxyethenyl)-3,5-cyclohexadiene-1,2-diol + NAD  (cytosol)
   Genes: pbor:BSF38_04069

14. Caffeoyl-CoA O-methyltransferase (rxn33688_c), EC 2.1.1.104
   Caffeoyl-CoA + S-Adenosyl-L-methionine <-> Feruloyl-CoA + S-Adenosyl-homocysteine + H+  (cytosol)
   Genes: dun:FDZ78_07110

Genes: mta:Moth_2056, ccup:BKK81_02780, srl:SOD_c31190, cjk:jk2030, cjk:jk0787, cjk:jk0917, lagg:B0E33_10030, cjk:jk0118, cfn:CFAL_08460, dex:HWD60_13890, cjk:jk0431, cjk:jk0159, cfn:CFAL_02385, cjk:jk1463, dwd:DSCW_47150, dba:Dbac_1405, cjk:jk0588, pbor:BSF38_04069, dfi:AXF13_08715, dun:FDZ78_07110, npn:JI59_20045